One subsystem of Sacccaromyces (27410/group-assignment-2021-Group-69420-lycopene-production-in-S.cerevisiae), a genome-scale metabolic model of an organism or community that the file does not name: 15 reactions and 26 genes.
The model file names no subsystems; reactions are grouped by the subsystem or pathway that their identifiers have in BiGG, VMH, KEGG or MetaCyc, so a group may be only a fragment of its pathway.

1. Enolase, EC 4.2.1.11
   D-Glycerate 2-phosphate <-> H2O + Phosphoenolpyruvate  (cytosol)
   Genes: NP_011770.3 or NP_012044.1 or NP_014056.3 or NP_015038.1 or NP_015042.1

2. Pyruvate kinase, EC 2.7.1.40
   ADP + H+ + Phosphoenolpyruvate -> ATP + Pyruvate  (cytosol)
   Genes: NP_009362.1 or NP_014992.3

3. Glucose 6 phosphate isomerase, EC 5.3.1.9
   Beta D glucose 6 phosphate <-> D-Fructose 6-phosphate  (cytosol)
   Genes: NP_009755.1

4. Phosphofructokinase, EC 2.7.1.11
   ATP + D-Fructose 6-phosphate -> ADP + D-Fructose 1,6-bisphosphate + H+  (cytosol)
   Genes: NP_011756.1 and NP_013932.1

5. Fructose-bisphosphate aldolase, EC 4.1.2.13
   D-Fructose 1,6-bisphosphate <-> Dihydroxyacetone phosphate + Glyceraldehyde 3-phosphate  (cytosol)
   Genes: NP_012863.1

6. Triose-phosphate isomerase, EC 5.3.1.1
   Dihydroxyacetone phosphate <-> Glyceraldehyde 3-phosphate  (cytosol)
   Genes: NP_010335.1

7. Glyceraldehyde-3-phosphate dehydrogenase, EC 1.2.1.59
   Glyceraldehyde 3-phosphate + NAD+ + Phosphate <-> 3-Phospho-D-glyceroyl phosphate + H+ + NADH  (cytosol)
   Genes: NP_011708.3 or NP_012483.3 or NP_012542.1

8. Phosphoglycerate kinase, EC 2.7.2.3
   3-Phospho-D-glycerate + ATP <-> 3-Phospho-D-glyceroyl phosphate + ADP  (cytosol)
   Genes: NP_009938.2

9. Fructose-bisphosphatase, EC 3.1.3.11
   D-Fructose 1,6-bisphosphate + H2O -> D-Fructose 6-phosphate + Phosphate  (cytosol)
   Genes: NP_013481.3

10. Glucose-6-phosphate isomerase, EC 5.3.1.9
   D-Glucose 6-phosphate <-> D-Fructose 6-phosphate  (cytosol)
   Genes: NP_009755.1

11. Hexokinase (D-glucose:ATP), EC 2.7.1.2
   ATP + D-Glucose -> ADP + D-Glucose 6-phosphate + H+  (cytosol)
   Genes: NP_009890.1 or NP_011261.1 or NP_116711.3

12. Phosphoglycerate mutase, EC 5.4.2.12
   D-Glycerate 2-phosphate <-> 3-Phospho-D-glycerate  (cytosol)
   Genes: NP_010263.1 or NP_012770.1 or NP_014585.1 or NP_014926.1

13. Glycogen phosphorylase
   Glycogen + Phosphate -> D-Glucose 1-phosphate  (cytosol)
   Genes: NP_015486.1

14. Glucose-1-phosphate adenylyltransferase, EC 2.7.7.27
   ATP + D-Glucose 1-phosphate + H+ -> ADPglucose + Diphosphate  (cytosol)
   Genes: NP_010497.3

15. Glycogen synthase (ADPGlc), EC 2.4.1.21
   ADPglucose -> ADP + Glycogen + H+  (cytosol)

Genes: NP_011770.3, NP_012044.1, NP_014056.3, NP_015038.1, NP_015042.1, NP_012863.1, NP_013481.3, NP_009755.1, NP_011708.3, NP_012483.3, NP_012542.1, NP_015486.1, NP_010497.3, NP_009890.1, NP_011261.1, NP_116711.3, NP_011756.1, NP_013932.1, NP_009938.2, NP_010263.1, NP_012770.1, NP_014585.1, NP_014926.1, NP_009362.1, NP_014992.3, NP_010335.1

Subsystem: Glycolysis / Gluconeogenesis